AGORA2 Salmonella enterica subsp enterica serovar Typhimurium str D23580: Glyoxylate and dicarboxylate metabolism
Organism: Salmonella enterica subsp enterica serovar Typhimurium str D23580
13 reactions and 34 genes.

reaction | equation | compartment | EC | gene rule | PMID
2H3OGL: 2-Hydroxy-3-oxoadipate glyoxylate-lyase (carboxylating) | 2-Hydroxy-3-oxoadipate + CO2 <-> 2-Oxoglutarate + glyoxylate + H+ | cytosol | - | STMMW_RS12045 | -
GLXCL: glyoxalate carboligase | 2 glyoxylate + H+ -> 2-Hydroxy-3-oxopropanoate + CO2 | cytosol | 4.1.1.47 | STMMW_RS02930 or WP_001096865.1 | -
HPYRI: hydroxypyruvate isomerase | 3-hydroxypyruvate <-> 2-Hydroxy-3-oxopropanoate | cytosol | 5.3.1.22 | WP_001136888.1 or WP_000943591.1 or STMMW_RS02935 or STMMW_RS14910 | -
TRSAR: tartronate semialdehyde reductase irreversible | 2-Hydroxy-3-oxopropanoate + H+ + NADH -> D-glycerate + NAD+ | cytosol | - | (STMMW_RS16810 or STMMW_RS02940 or WP_000765810.1 or WP_000178106.1) or (STMMW_RS16810 or STMMW_RS02940 or WP_000765810.1 or WP_000178106.1) | -
GLYCK2: Glycerate Kinase | ATP + D-glycerate -> D-Glycerate 2-phosphate + ADP + H+ | cytosol | 2.7.1.165, 2.7.1.31 | STMMW_RS07495 or STMMW_RS12700 | -
TRSARry: tartronate semialdehyde reductase, NADP | 2-Hydroxy-3-oxopropanoate + H+ + NADPH <-> D-glycerate + NADP+ | cytosol | 1.1.1.60 | (WP_000765810.1 or WP_000178106.1 or STMMW_RS16810 or STMMW_RS02940) or (WP_000178106.1 or WP_000765810.1 or STMMW_RS02940 or STMMW_RS16810) | -
GLXO1: Glyoxylate Oxidase | glyoxylate + H2O + NAD+ -> 2 H+ + NADH + oxalate(2-) | cytosol | - | WP_000183985.1 or WP_001097680.1 or STMMW_RS16010 or WP_000153505.1 | -
GLXS: Glyoxylate synthase, reversible | CoA + H+ + L-malate <-> Acetyl-CoA + glyoxylate + H2O | cytosol | 2.3.3.9 | 568708.3.4412_44.peg | -
FORAMD: formamidase | Formamide + H2O -> Formate + Ammonium | cytosol | 3.5.1.49 | - | -
FDH: Formate Dehydrogenase | Formate + NAD+ -> CO2 + NADH | cytosol | 1.2.1.2 | STMMW_RS08060 or (STMMW_RS08075 or STMMW_RS08070) or STMMW_RS08065 or (STMMW_RS20770 or STMMW_RS20765) or STMMW_RS20755 or STMMW_RS20760 or STMMW_RS20775 | -
LCARS: lacaldehyde reductase (S-propane-1,2-diol forming) | H+ + (S)-lactaldehyde + NADH <-> (S)-propane-1,2-diol + NAD+ | cytosol | 1.1.1.77 | (STMMW_RS15205 or WP_000013565.1 or WP_000009249.1) or (STMMW_RS15205 or WP_000013565.1 or WP_000009249.1) | -
PGLYCP: Phosphoglycolate Phosphatase | 2-phosphonatoglycolate(3-) + H2O -> glycolate + phosphate | cytosol | 3.1.3.18 | WP_000359655.1 or STMMW_RS18000 | -
TARTD: L(+)-tartrate dehydratase | L-tartrate -> H2O + Oxaloacetate | cytosol | 4.2.1.32 | STMMW_RS17355 or STMMW_RS04155 | -